D-Glutamine and D-glutamate metabolism in Borreliella valaisiana Tom4006
Subsystem of KBase model GCF_000739475.1, a genome-scale metabolic model of Borreliella valaisiana Tom4006. It holds 3 reactions and 3 genes.
The model file names no subsystems; reactions are grouped by the subsystem or pathway that their identifiers have in BiGG, VMH, KEGG or MetaCyc, so a group may be only a fragment of its pathway.

1. UDP-N-acetylmuramate:L-alanine ligase (ADP-forming), EC 6.3.2.8
   ATP + L-Alanine + UDP-MurNAc => ADP + Phosphate + H+ + UDP-N-acetylmuramoyl-L-alanine  (cytosol)
   Genes: P613_RS04105

2. UDP-N-acetylmuramoyl-L-alanine:D-glutamate ligase(ADP-forming), EC 6.3.2.9
   ATP + D-Glutamate + UDP-N-acetylmuramoyl-L-alanine => ADP + Phosphate + H+ + UDP-N-acetylmuramoyl-L-alanyl-D-glutamate  (cytosol)
   Genes: P613_RS02905

3. glutamate racemase, EC 5.1.1.3
   L-Glutamate <=> D-Glutamate  (cytosol)
   Genes: P613_RS00480

Genes: P613_RS04105, P613_RS02905, P613_RS00480